SRR9205781.asm1 (Gibbons-Lab/2021_microbiome_course_data): PHAs Metabolism
Organism: an organism or community that the file does not name
95 reactions and 3 genes.
The model file names no subsystems; reactions are grouped by the subsystem or pathway that their identifiers have in BiGG, VMH, KEGG or MetaCyc, so a group may be only a fragment of its pathway.

reaction | equation | compartment | EC | gene rule | PMID
3 Hydroxyacyl ACPCoA Transacylase | (R)-3-Hydroxyoctanoyl-[acyl-carrier protein] + CoA <-> Acyl carrier protein + (R)-Hydroxyoctanoyl-CoA | cytosol | - | - | -
3 hydroxyacyl Coa dehydratase   3R  3 hydroxyoctanoyl CoA | (R)-Hydroxyoctanoyl-CoA <-> H2O + Trans-Oct-2-enoyl-CoA | cytosol | - | k141_74_38 | -
R hydroxy acyl CoA thioesterase  C80 | (R)-Hydroxyoctanoyl-CoA + H2O -> 3 hydroxyoctanoic acid + CoA + H+ | cytosol | - | - | -
R 3 Hydroxyacid Acyl CoA Synthetase  C80 | 3 hydroxyoctanoic acid + ATP + CoA -> (R)-Hydroxyoctanoyl-CoA + AMP + Diphosphate | cytosol | - | k141_86_23 | -
3R  3 Hydroxyacyl CoANADP oxidoreductase | 3-Oxooctanoyl-CoA + H+ + NADPH <-> (R)-Hydroxyoctanoyl-CoA + NADP+ | cytosol | 1.1.1.36 | k141_79_25 | -
R 3 Hydroxyacid Acyl CoA Synthetase  C40 | ATP + (R)-3-Hydroxybutanoate + CoA -> (R)-3-Hydroxybutyryl-CoA + AMP + Diphosphate | cytosol | - | k141_86_23 | -
3R  3 Hydroxyacyl CoANADP oxidoreductase | 3-Oxodecanoyl-CoA + H+ + NADPH <-> (R)-Hydroxydecanoyl-CoA + NADP+ | cytosol | 1.1.1.36 | k141_79_25 | -
3 hydroxyacyl Coa dehydratase   3R  3 hydroxydecanoyl CoA | (R)-Hydroxydecanoyl-CoA <-> Trans-Dec-2-enoyl-CoA + H2O | cytosol | - | k141_74_38 | -
R hydroxy acyl CoA thioesterase  C100 | (R)-Hydroxydecanoyl-CoA + H2O -> 3 hydroxydecanoic acid + CoA + H+ | cytosol | - | - | -
R 3 Hydroxyacid Acyl CoA Synthetase  C100 | 3 hydroxydecanoic acid + ATP + CoA -> (R)-Hydroxydecanoyl-CoA + AMP + Diphosphate | cytosol | - | k141_86_23 | -
3R  3 Hydroxyacyl CoANADP oxidoreductase | 3 oxo 4Z decenoyl CoA + H+ + NADPH <-> 3 Hydroxy 4Z decenoyl CoA + NADP+ | cytosol | - | k141_79_25 | -
3 hydroxyacyl Coa dehydratase   R  3 hydroxy  4Z  decenyl CoA | 3 Hydroxy 4Z decenoyl CoA <-> 2 trans 4 cis decadienoyl CoA + H2O | cytosol | - | k141_74_38 | -
R hydroxy phenyl acyl CoA thioesterase  C101 | 3 Hydroxy 4Z decenoyl CoA + H2O -> 3 Hydroxy 4Z decenic acid + CoA + H+ | cytosol | - | - | -
R 3 Hydroxyacid Acyl CoA Synthetase  C101 | 3 Hydroxy 4Z decenic acid + ATP + CoA -> 3 Hydroxy 4Z decenoyl CoA + AMP + Diphosphate | cytosol | - | k141_86_23 | -
R  Hydroxyacyl CoANADP oxidoreductase | 3-Oxododecanoyl-CoA + H+ + NADPH <-> (R)-3-Hydroxydodecanoyl-CoA + NADP+ | cytosol | - | k141_79_25 | -
3 hydroxyacyl Coa dehydratase   3R  3 hydroxydodecanoyl CoA | (R)-3-Hydroxydodecanoyl-CoA <-> Trans-Dodec-2-enoyl-CoA + H2O | cytosol | - | k141_74_38 | -
R hydroxy acyl CoA thioesterase  C120 | (R)-3-Hydroxydodecanoyl-CoA + H2O -> 3 Hydroxydodecanoic acid + CoA + H+ | cytosol | - | - | -
R 3 Hydroxyacid Acyl CoA Synthetase  C120 | 3 Hydroxydodecanoic acid + ATP + CoA -> (R)-3-Hydroxydodecanoyl-CoA + AMP + Diphosphate | cytosol | - | k141_86_23 | -
R  Hydroxyacyl CoANADP oxidoreductase | 3 oxo 5Z dodedecenyl CoA + H+ + NADPH <-> (R)-Hydroxydodecanoyl-5-en-CoA + NADP+ | cytosol | - | k141_79_25 | -
3 hydroxyacyl Coa dehydratase   3R  3 hydroxy  5Z  dodedecenyl CoA | (R)-Hydroxydodecanoyl-5-en-CoA <-> Trans cis dodedeca 2 5 dienoyl CoA + H2O | cytosol | - | k141_74_38 | -
R hydroxy acyl CoA thioesterase  C121 | (R)-Hydroxydodecanoyl-5-en-CoA + H2O -> 3 Hydroxydodecanoic 5 en acid + CoA + H+ | cytosol | - | - | -
R 3 Hydroxyacid Acyl CoA Synthetase  C121 | 3 Hydroxydodecanoic 5 en acid + ATP + CoA -> (R)-Hydroxydodecanoyl-5-en-CoA + AMP + Diphosphate | cytosol | - | k141_86_23 | -
R  Hydroxyacyl CoANADP oxidoreductase | 3 oxo 6Z dodedecenyl CoA + H+ + NADPH <-> 3 hydroxy 6Z dodedecenyl CoA + NADP+ | cytosol | - | k141_79_25 | -
3 hydroxyacyl Coa dehydratase   R  3 hydroxy  6Z  dodedecenyl CoA | 3 hydroxy 6Z dodedecenyl CoA <-> Trans cis dodedec 2 6 dienoyl CoA + H2O | cytosol | - | k141_74_38 | -
R hydroxy acyl CoA thioesterase  C121d6 | 3 hydroxy 6Z dodedecenyl CoA + H2O -> 3 Hydroxydodecanoic 6 en acid + CoA + H+ | cytosol | - | - | -
R 3 Hydroxyacid Acyl CoA Synthetase  C121d6 | 3 Hydroxydodecanoic 6 en acid + ATP + CoA -> 3 hydroxy 6Z dodedecenyl CoA + AMP + Diphosphate | cytosol | - | k141_86_23 | -
3R  3 Hydroxyacyl CoANADP oxidoreductase | 3-Oxotetradecanoyl-CoA + H+ + NADPH <-> (R)-3-hydroxytetradecanoyl-coa + NADP+ | cytosol | 1.1.1.36 | k141_79_25 | -
3 hydroxyacyl Coa dehydratase   3R  3 hydroxytetradecanoyl CoA | (R)-3-hydroxytetradecanoyl-coa <-> H2O + Trans-Tetradec-2-enoyl-CoA | cytosol | - | k141_74_38 | -
R hydroxy acyl CoA thioesterase  C140 | (R)-3-hydroxytetradecanoyl-coa + H2O -> 3 Hydroxytetradecanoic acid + CoA + H+ | cytosol | - | - | -
R 3 Hydroxyacid Acyl CoA Synthetase  C140 | 3 Hydroxytetradecanoic acid + ATP + CoA -> (R)-3-hydroxytetradecanoyl-coa + AMP + Diphosphate | cytosol | - | k141_86_23 | -
R  Hydroxyacyl CoANADP oxidoreductase | 3 oxo 5Z tetradecenyl CoA + H+ + NADPH <-> 3 hydroxy 5Z tetradecenyl CoA + NADP+ | cytosol | - | k141_79_25 | -
3 hydroxyacyl Coa dehydratase   3R  3 hydroxy  5Z  tetradecenyl CoA | 3 hydroxy 5Z tetradecenyl CoA <-> H2O + Trans cis tetradeca 2 5 dienoyl CoA | cytosol | - | k141_74_38 | -
R hydroxy acyl CoA thioesterase  C141 | 3 hydroxy 5Z tetradecenyl CoA + H2O -> 3 hydroxy 5Z tetradecenic acid + CoA + H+ | cytosol | - | - | -
R 3 Hydroxyacid Acyl CoA Synthetase  C141 | 3 hydroxy 5Z tetradecenic acid + ATP + CoA -> 3 hydroxy 5Z tetradecenyl CoA + AMP + Diphosphate | cytosol | - | k141_86_23 | -
R  Hydroxyacyl CoANADP oxidoreductase | 3 oxo 7Z tetradecenyl CoA + H+ + NADPH <-> (R)-3-hydroxy-cis-myristol-7-eoyl-CoA + NADP+ | cytosol | - | k141_79_25 | -
3 hydroxyacyl Coa dehydratase   3R  3 hydroxy  7Z  tetradecenyl CoA | (R)-3-hydroxy-cis-myristol-7-eoyl-CoA <-> H2O + Trans cis tetradeca 2 7 dienoyl CoA | cytosol | - | k141_74_38 | -
R hydroxy acyl CoA thioesterase  C141 | (R)-3-hydroxy-cis-myristol-7-eoyl-CoA + H2O -> 3 hydroxy cis myristol 7 en + CoA + H+ | cytosol | - | - | -
R 3 Hydroxyacid Acyl CoA Synthetase  C141 | 3 hydroxy cis myristol 7 en + ATP + CoA -> (R)-3-hydroxy-cis-myristol-7-eoyl-CoA + AMP + Diphosphate | cytosol | - | k141_86_23 | -
R  Hydroxyacyl CoANADP oxidoreductase | 3 oxo 5Z 8Z tetradec dienyl CoA + H+ + NADPH <-> 3 hydroxy 5Z 8Z tetradecedienyl CoA + NADP+ | cytosol | - | k141_79_25 | -
3 hydroxyacyl Coa dehydratase   3R  3 hydroxy 5Z 8Z  tetradecedienyl CoA | 3 hydroxy 5Z 8Z tetradecedienyl CoA <-> H2O + Trans cis cis tetradec 2 5 8 trienoyl CoA | cytosol | - | k141_74_38 | -
R hydroxy acyl CoA thioesterase  C142 | 3 hydroxy 5Z 8Z tetradecedienyl CoA + H2O -> 3 hydroxy 5Z 8Z tetradecedienic acid + CoA + H+ | cytosol | - | - | -
R 3 Hydroxyacid Acyl CoA Synthetase  C142 | 3 hydroxy 5Z 8Z tetradecedienic acid + ATP + CoA -> 3 hydroxy 5Z 8Z tetradecedienyl CoA + AMP + Diphosphate | cytosol | - | k141_86_23 | -
3R  3 Hydroxyacyl CoANADP oxidoreductase | 3-Oxohexanoyl-CoA + H+ + NADPH <-> (R)-Hydroxyhexanoyl-CoA + NADP+ | cytosol | 1.1.1.36 | k141_79_25 | -
3 hydroxyacyl Coa dehydratase   3R  3 hydroxyhexanoyl CoA | (R)-Hydroxyhexanoyl-CoA <-> H2O + Trans-Hex-2-enoyl-CoA | cytosol | - | k141_74_38 | -
R hydroxy acyl CoA thioesterase  C60 | (R)-Hydroxyhexanoyl-CoA + H2O -> 3 hydroxyhexanoic acid + CoA + H+ | cytosol | - | - | -
R 3 Hydroxyacid Acyl CoA Synthetase  C60 | 3 hydroxyhexanoic acid + ATP + CoA -> (R)-Hydroxyhexanoyl-CoA + AMP + Diphosphate | cytosol | - | k141_86_23 | -
3R  3 Hydroxyacyl CoANADP oxidoreductase | 3 oxoheptanoyl CoA + H+ + NADPH <-> 3 Hydroxyheptanoyl CoA + NADP+ | cytosol | - | k141_79_25 | -
3 hydroxyacyl Coa dehydratase   3R  3 hydroxyheptanoyl CoA | 3 Hydroxyheptanoyl CoA <-> H2O + Hep 2 enoyl CoA | cytosol | - | k141_74_38 | -
R hydroxy acyl CoA thioesterase  C70 | 3 Hydroxyheptanoyl CoA + H2O -> 3 hydroxyheptanoic acid + CoA + H+ | cytosol | - | - | -
R 3 Hydroxyacid Acyl CoA Synthetase  C70 | 3 hydroxyheptanoic acid + ATP + CoA -> 3 Hydroxyheptanoyl CoA + AMP + Diphosphate | cytosol | - | k141_86_23 | -
3R  3 Hydroxyacyl CoANADP oxidoreductase | 3 Oxononanoyl CoA + H+ + NADPH <-> 3 Hydroxynonanoyl CoA + NADP+ | cytosol | - | k141_79_25 | -
3 hydroxyacyl Coa dehydratase   3R  3 hydroxynonanoyl CoA | 3 Hydroxynonanoyl CoA <-> H2O + Nona 2 enoyl CoA | cytosol | - | k141_74_38 | -
R hydroxy acyl CoA thioesterase  C90 | 3 Hydroxynonanoyl CoA + H2O -> 3 hydroxynonanoic acid + CoA + H+ | cytosol | - | - | -
R 3 Hydroxyacid Acyl CoA Synthetase  C90 | 3 hydroxynonanoic acid + ATP + CoA -> 3 Hydroxynonanoyl CoA + AMP + Diphosphate | cytosol | - | k141_86_23 | -
R  Hydroxyacyl CoANADP oxidoreductase | 3 Oxophenyldecanoyl CoA + H+ + NADPH <-> 3 Hydroxyphenyldecanoyl CoA + NADP+ | cytosol | - | k141_79_25 | -
3 hydroxyacyl Coa dehydratase   3R  3 hydroxyphenyldecanoyl CoA | 3 Hydroxyphenyldecanoyl CoA <-> H2O + Phenyl deca 2 enoyl CoA | cytosol | - | k141_74_38 | -
R hydroxy phenyl acyl CoA thioesterase  Phenyl C100 | 3 Hydroxyphenyldecanoyl CoA + H2O -> 3 Hydroxy 10 phenyldecanoic acid + CoA + H+ | cytosol | - | - | -
R 3 Hydroxyacid Acyl CoA Synthetase  Phenyl C100 | 3 Hydroxy 10 phenyldecanoic acid + ATP + CoA -> 3 Hydroxyphenyldecanoyl CoA + AMP + Diphosphate | cytosol | - | k141_86_23 | -
R  Hydroxyacyl CoANADP oxidoreductase | 3 Oxophenylbutanoyl CoA + H+ + NADPH <-> 3 Hydroxyphenylbutanoyl CoA + NADP+ | cytosol | - | k141_79_25 | -
3 hydroxyacyl Coa dehydratase   3R  3 hydroxyphenylbutanoyl CoA | 3 Hydroxyphenylbutanoyl CoA <-> H2O + 4 Phenyl but 2 enoyl CoA | cytosol | - | k141_74_38 | -
R hydroxy phenyl acyl CoA thioesterase  Phenyl C40 | 3 Hydroxyphenylbutanoyl CoA + H2O -> 3 Hydroxyphenylbutanoic acid + CoA + H+ | cytosol | - | - | -
R 3 Hydroxyacid Acyl CoA Synthetase  Phenyl C40 | 3 Hydroxyphenylbutanoic acid + ATP + CoA -> 3 Hydroxyphenylbutanoyl CoA + AMP + Diphosphate | cytosol | - | k141_86_23 | -
R  Hydroxyacyl CoANADP oxidoreductase | 3 Oxophenylpentanoyl CoA + H+ + NADPH <-> 3 Hydroxyphenylpentanoyl CoA + NADP+ | cytosol | - | k141_79_25 | -
3 hydroxyacyl Coa dehydratase   3R  3 hydroxyphenylpentanoyl CoA | 3 Hydroxyphenylpentanoyl CoA <-> H2O + Phenyl pent 2 enoyl CoA | cytosol | - | k141_74_38 | -
R hydroxy phenyl acyl CoA thioesterase  Phenyl C50 | 3 Hydroxyphenylpentanoyl CoA + H2O -> 3 Hydroxy 5 phenylpentanoic acic + CoA + H+ | cytosol | - | - | -
R 3 Hydroxyacid Acyl CoA Synthetase  Phenyl C50 | 3 Hydroxy 5 phenylpentanoic acic + ATP + CoA -> 3 Hydroxyphenylpentanoyl CoA + AMP + Diphosphate | cytosol | - | k141_86_23 | -
R  Hydroxyacyl CoANADP oxidoreductase | 3 Oxophenylhexanoyl CoA + H+ + NADPH <-> 3 Hydroxyphenylhexanoyl CoA + NADP+ | cytosol | - | k141_79_25 | -
3 hydroxyacyl Coa dehydratase   3R  3 hydroxyphenylhexanoyl CoA | 3 Hydroxyphenylhexanoyl CoA <-> H2O + Phenyl hexa 2 enoyl CoA | cytosol | - | k141_74_38 | -
R hydroxy phenyl acyl CoA thioesterase  Phenyl C60 | 3 Hydroxyphenylhexanoyl CoA + H2O -> 3 Hydroxy 6 phenylhexanoic acid + CoA + H+ | cytosol | - | - | -
R 3 Hydroxyacid Acyl CoA Synthetase  Phenyl C60 | 3 Hydroxy 6 phenylhexanoic acid + ATP + CoA -> 3 Hydroxyphenylhexanoyl CoA + AMP + Diphosphate | cytosol | - | k141_86_23 | -
R  Hydroxyacyl CoANADP oxidoreductase | 3 Oxophenylheptanoyl CoA + H+ + NADPH <-> 3 Hydroxyphenylheptanoyl CoA + NADP+ | cytosol | - | k141_79_25 | -
3 hydroxyacyl Coa dehydratase   3R  3 hydroxyphenylheptanoyl CoA | 3 Hydroxyphenylheptanoyl CoA <-> H2O + Phenyl hepta 2 enoyl CoA | cytosol | - | k141_74_38 | -
R hydroxy phenyl acyl CoA thioesterase  Phenyl C70 | 3 Hydroxyphenylheptanoyl CoA + H2O -> 3 Hydroxy 7 phenylheptanoic acid + CoA + H+ | cytosol | - | - | -
R 3 Hydroxyacid Acyl CoA Synthetase  Phenyl C70 | 3 Hydroxy 7 phenylheptanoic acid + ATP + CoA -> 3 Hydroxyphenylheptanoyl CoA + AMP + Diphosphate | cytosol | - | k141_86_23 | -
R  Hydroxyacyl CoANADP oxidoreductase | 3 Oxophenyloctanoyl CoA + H+ + NADPH <-> 3 Hydroxyphenyloctanoyl CoA + NADP+ | cytosol | - | k141_79_25 | -
3 hydroxyacyl Coa dehydratase   3R  3 hydroxyphenyloctanoyl CoA | 3 Hydroxyphenyloctanoyl CoA <-> H2O + Phenyl octa 2 enoyl CoA | cytosol | - | k141_74_38 | -
R hydroxy phenyl acyl CoA thioesterase  Phenyl C80 | 3 Hydroxyphenyloctanoyl CoA + H2O -> 3 Hydroxy 8 phenyloctanoic acid + CoA + H+ | cytosol | - | - | -
R 3 Hydroxyacid Acyl CoA Synthetase  Phenyl C80 | 3 Hydroxy 8 phenyloctanoic acid + ATP + CoA -> 3 Hydroxyphenyloctanoyl CoA + AMP + Diphosphate | cytosol | - | k141_86_23 | -
R  Hydroxyacyl CoANADP oxidoreductase | 3 Oxophenylnonanoyl CoA + H+ + NADPH <-> 3 Hydroxyphenylnonanoyl CoA + NADP+ | cytosol | - | k141_79_25 | -
3 hydroxyacyl Coa dehydratase   3R  3 hydroxyphenylnonanoyl CoA | 3 Hydroxyphenylnonanoyl CoA <-> H2O + Phenyl nona 2 enoyl CoA | cytosol | - | k141_74_38 | -
R hydroxy phenyl acyl CoA thioesterase  Phenyl C90 | 3 Hydroxyphenylnonanoyl CoA + H2O -> 3 Hydroxy 9 phenylnonanoic acid + CoA + H+ | cytosol | - | - | -
R 3 Hydroxyacid Acyl CoA Synthetase  Phenyl C90 | 3 Hydroxy 9 phenylnonanoic acid + ATP + CoA -> 3 Hydroxyphenylnonanoyl CoA + AMP + Diphosphate | cytosol | - | k141_86_23 | -
R  Hydroxyacyl CoANADP oxidoreductase | 3 Oxo 6 acetylthiohexanoyl CoA + H+ + NADPH <-> 3 Hydroxy 6 acetylthiohexanoyl CoA + NADP+ | cytosol | - | k141_79_25 | -
3 hydroxyacyl Coa dehydratase   3R  3 hydroxy 6 acetylthiohexanoyl CoA | 3 Hydroxy 6 acetylthiohexanoyl CoA <-> 6 acetylthiohex 2 enoyl CoA + H2O | cytosol | - | k141_74_38 | -
R hydroxy acetylthio acyl CoA thioesterase  Acetylthio C60 | 3 Hydroxy 6 acetylthiohexanoyl CoA + H2O -> 3 Hydroxy 6acetylthiohexanoic acid + CoA + H+ | cytosol | - | - | -
R 3 Hydroxyacid Acyl CoA Synthetase  Acetylthio C60 | 3 Hydroxy 6acetylthiohexanoic acid + ATP + CoA -> 3 Hydroxy 6 acetylthiohexanoyl CoA + AMP + Diphosphate | cytosol | - | k141_86_23 | -
R 3 Hydroxyacid Acyl CoA Synthetase  C160 | 3 Hydroxyhexadecanoic acid + ATP + CoA -> 3 Hydroxyhexadecanoyl CoA + AMP + Diphosphate | cytosol | - | k141_86_23 | -
3 hydroxyacyl Coa dehydratase   3R  3 hydroxyhexadecanoyl CoA | 3 Hydroxyhexadecanoyl CoA <-> H2O + Trans-Hexadec-2-enoyl-CoA | cytosol | - | k141_74_38 | -
R hydroxy acyl CoA thioesterase  C160 | 3 Hydroxyhexadecanoyl CoA + H2O -> 3 Hydroxyhexadecanoic acid + CoA + H+ | cytosol | - | - | -
R 3 Hydroxyacid Acyl CoA Synthetase  C50 | 3 Hydroxypentanoic acid + ATP + CoA -> 3 Hydroxpypentoyl CoA + AMP + Diphosphate | cytosol | - | k141_86_23 | -
3 hydroxyacyl Coa dehydratase   3R  3 hydroxypentanoyl CoA | 3 Hydroxpypentoyl CoA <-> H2O + Pent-2-enoyl-CoA | cytosol | - | k141_74_38 | -
R hydroxy acyl CoA thioesterase  C50 | 3 Hydroxpypentoyl CoA + H2O -> 3 Hydroxypentanoic acid + CoA + H+ | cytosol | - | - | -
R 3 Hydroxyacid Acyl CoA Synthetase  Acetylthio C40 | 3 Hydroxy 4 acetylthiobutanoic acid + ATP + CoA -> 3 Hydroxy 4 acetylthiobutanyl CoA + AMP + Diphosphate | cytosol | - | k141_86_23 | -
3 hydroxyacyl Coa dehydratase   3R  3 hydroxy 4 acetylthiobutanoyl CoA | 3 Hydroxy 4 acetylthiobutanyl CoA <-> 4 acetylthiobut 2 enoyl CoA + H2O | cytosol | - | k141_74_38 | -
R hydroxy acetylthio acyl CoA thioesterase  Acetylthio C40 | 3 Hydroxy 4 acetylthiobutanyl CoA + H2O -> 3 Hydroxy 4 acetylthiobutanoic acid + CoA + H+ | cytosol | - | - | -